One subsystem of Rectum.out.p_ctg.gfa.seq.fa.len.circular.fa.137 (ParkinsonLab/ChickenGIT_modeling), a genome-scale metabolic model of an organism or community that the file does not name: 3 reactions and 1 gene.

reaction | equation | compartment | EC | gene rule | PMID
L-Tryptophan:2-oxoglutarate aminotransferase | 2-Oxoglutarate + L-Tryptophan <-> L-Glutamate + Indolepyruvate | cytosol | 2.6.1.1, 2.6.1.57, 2.6.1.27 | Rectum_out_p_ctg_gfa_seq_fa_len_circular_648674_649870 | -
L-Phenylalanine:2-oxoglutarate aminotransferase | 2-Oxoglutarate + L-Phenylalanine <-> L-Glutamate + Phenylpyruvate | cytosol | 2.6.1.1, 2.6.1.57, 2.6.1.27 | Rectum_out_p_ctg_gfa_seq_fa_len_circular_648674_649870 | -
5-Hydroxy-L-tryptophan:2-oxoglutarate aminotransferase | 2-Oxoglutarate + 5-Hydroxy-L-tryptophan <-> L-Glutamate + 5-Hydroxyindolepyruvate | cytosol | 2.6.1.1, 2.6.1.57, 2.6.1.27 | Rectum_out_p_ctg_gfa_seq_fa_len_circular_648674_649870 | -

Subsystem: L-phenylalanine biosynthesis I